Nucleotide interconversion in Enterococcus faecium E1620
Subsystem of AGORA2 Enterococcus faecium E1620, a genome-scale metabolic model of Enterococcus faecium E1620, version 2.01. It holds 57 reactions and 32 genes.

1. Adenylate Kinase, EC 2.7.4.3
   AMP + ATP ⇌ 2 ADP  (cytosol)
   Genes: 1138904.3.2009_17.peg

2. Adentylate Kinase (GTP), EC 2.7.4.10, 2.7.4.4
   AMP + GTP ⇌ ADP + GDP  (cytosol)
   Genes: 1138904.3.2009_17.peg

3. Adenylate Cyclase, EC 4.6.1.1
   ATP → 3,5-cyclic AMP(1-) + Diphosphate  (cytosol)
   Genes: OIK_RS16640 or OIK_RS16640

4. ADPribose Diphosphatase, EC 3.6.1.13
   ADPribose + H2O → AMP + 2 H+ + alpha-D-Ribose 5-phosphate  (cytosol)
   Genes: OIK_RS08260

5. 3, 5-Bisphosphate Nucleotidase, EC 3.1.3.7, 3.1.3.97
   H2O + adenosine 3,5-bismonophosphate(4-) → AMP + phosphate  (cytosol)

6. ATPcytidine 5-Phosphotransferase, EC 2.7.1.213, 2.7.1.48
   ATP + Cytidine → ADP + CMP + H+  (cytosol)
   Genes: OIK_RS14745

7. cytidine kinase (GTP), EC 2.7.1.213, 2.7.1.48
   Cytidine + GTP → CMP + GDP + H+  (cytosol)
   Genes: OIK_RS14745

8. Cytidylate Kinase (CMP), EC 2.7.4.14, 2.7.4.25
   ATP + CMP ⇌ ADP + CDP  (cytosol)
   Genes: OIK_RS11540

9. adenylate kinase (CTP)
   AMP + CTP ⇌ ADP + CDP  (cytosol)
   Genes: 1138904.3.2009_17.peg

10. Nucleoside-Diphosphate Kinase (ATP:CDP), EC 2.7.4.6
   ATP + CDP ⇌ ADP + CTP  (cytosol)
   Genes: OIK_RS07925

11. ribonucleoside-triphosphate reductase (CTP), EC 1.17.4.2
   CTP + Reduced thioredoxin → dCTP + H2O + Oxidized thioredoxin  (cytosol)
   Genes: OIK_RS10280

12. adenylate kinase (dCTP)
   AMP + dCTP ⇌ ADP + dCDP  (cytosol)
   Genes: 1138904.3.2009_17.peg

13. Cytidylate Kinase (dCMP), EC 2.7.4.13, 2.7.4.14, 2.7.4.25
   ATP + dCMP ⇌ ADP + dCDP  (cytosol)
   Genes: OIK_RS11540

14. Nucleoside-Diphosphate Kinase (ATP:dCDP), EC 2.7.4.6
   ATP + dCDP ⇌ ADP + dCTP  (cytosol)
   Genes: OIK_RS07925

15. Ribonucleoside-Diphosphate Reductase (CDP), EC 1.17.4.1
   CDP + Reduced thioredoxin → dCDP + H2O + Oxidized thioredoxin  (cytosol)
   Genes: OIK_RS16455 and OIK_RS07835 and OIK_RS16460

16. Deoxyadenosine Kinase, EC 2.7.1.145, 2.7.1.74, 2.7.1.76
   ATP + 2-deoxyadenosine → ADP + dAMP(2-) + H+  (cytosol)
   Genes: (OIK_RS07965 or OIK_RS14445 or OIK_RS08625) and (OIK_RS07965 or OIK_RS14445 or OIK_RS08625)

17. ATP:AMP Phosphotransferase Ec:2.7.4.11
   ATP + dAMP(2-) ⇌ ADP + dADP  (cytosol)
   Genes: OIK_RS15195

18. adenylate kinase (dATP)
   AMP + dATP ⇌ ADP + dADP  (cytosol)
   Genes: 1138904.3.2009_17.peg

19. guanylate kinase (GMPdATP), EC 2.7.4.8
   dATP + GMP ⇌ dADP + GDP  (cytosol)
   Genes: OIK_RS13040 or OIK_RS16260

20. Nucleoside-Diphosphate Kinase (ATP:dADP), EC 2.7.4.6
   ATP + dADP ⇌ ADP + dATP  (cytosol)
   Genes: OIK_RS07925

21. Deoxyuridine Kinase (ATP:Deoxyuridine), EC 2.7.1.145, 2.7.1.21
   ATP + Deoxyuridine → ADP + dUMP + H+  (cytosol)
   Genes: OIK_RS13755 or OIK_RS14205

22. Thymidylate Synthase, EC 2.1.1.45
   dUMP + 5,10-Methylenetetrahydrofolate → 7,8-Dihydrofolate + dTMP  (cytosol)
   Genes: 1138904.3.1262_20.peg

23. DTMP Kinase, EC 2.7.4.12, 2.7.4.13, 2.7.4.9
   ATP + dTMP → ADP + dTDP  (cytosol)
   Genes: OIK_RS10235

24. adenylate kinase (dTTP)
   AMP + dTTP ⇌ ADP + dTDP  (cytosol)
   Genes: 1138904.3.2009_17.peg

25. Nucleoside-Diphosphate Kinase (ATP:dTDP), EC 2.7.4.6
   ATP + dTDP ⇌ ADP + dTTP  (cytosol)
   Genes: OIK_RS07925

26. Deoxyuridine Phosphorylase, EC 2.4.2.1, 2.4.2.2, 2.4.2.3, 2.4.2.4
   Deoxyuridine + phosphate ⇌ 2-Deoxy-D-ribose 1-phosphate + uracil  (cytosol)
   Genes: (OIK_RS15345 or OIK_RS15350) or OIK_RS15390

27. Nucleoside-Diphosphate Kinase (ATP:GDP), EC 2.7.4.6
   ATP + GDP ⇌ ADP + GTP  (cytosol)
   Genes: OIK_RS07925

28. Nucleoside-Diphosphate Kinase (ATP:UDP), EC 2.7.4.6
   ATP + UDP ⇌ ADP + UTP  (cytosol)
   Genes: 1138904.3.513_16.peg

29. CTP Synthase (NH3), EC 6.3.4.2
   ATP + Ammonium + UTP → ADP + CTP + 2 H+ + phosphate  (cytosol)
   Genes: OIK_RS10130

30. UTPcytidine 5-phosphotransferase, EC 2.7.1.48
   Cytidine + UTP → CMP + H+ + UDP  (cytosol)
   Genes: OIK_RS14745

31. ribonucleoside-triphosphate reductase (UTP), EC 1.17.4.2
   Reduced thioredoxin + UTP → dUTP + H2O + Oxidized thioredoxin  (cytosol)
   Genes: OIK_RS10280

32. adenylate kinase (dUTP)
   AMP + dUTP ⇌ ADP + dUDP  (cytosol)
   Genes: 1138904.3.2009_17.peg

33. Nucleoside-Diphosphate Kinase (ATP:dUDP), EC 2.7.4.6
   ATP + dUDP ⇌ ADP + dUTP  (cytosol)
   Genes: OIK_RS07925

34. Uridine triphosphate:AMP phosphotransferase, EC 2.7.4.10
   AMP + UTP ⇌ ADP + UDP  (cytosol)
   Genes: 1138904.3.2009_17.peg

35. Purine-Nucleoside Phosphorylase (Adenosine), EC 2.4.2.1
   Adenosine + phosphate ⇌ Adenine + alpha-D-Ribose 1-phosphate  (cytosol)
   Genes: OIK_RS15345 or OIK_RS15350

36. adenine deaminase, EC 3.5.4.2
   Adenine + H2O + H+ → Hypoxanthine + Ammonium  (cytosol)
   Genes: OIK_RS16830

37. Purine-Nucleoside Phosphorylase (Xanthosine), EC 2.4.2.-, 2.4.2.1
   phosphate + xanthosine ⇌ alpha-D-Ribose 1-phosphate + Xanthine  (cytosol)
   Genes: OIK_RS15345 or OIK_RS15350

38. Ribonucleoside-Diphosphate Reductase (ADP), EC 1.17.4.1
   ADP + Reduced thioredoxin → dADP + H2O + Oxidized thioredoxin  (cytosol)
   Genes: OIK_RS16455 and OIK_RS07835 and OIK_RS16460

39. Ribonucleoside-Diphosphate Reductase (GDP), EC 1.17.4.1
   GDP + Reduced thioredoxin → dGDP + H2O + Oxidized thioredoxin  (cytosol)
   Genes: OIK_RS07835 and OIK_RS16455 and OIK_RS16460

40. adenylate kinase (dGTP)
   AMP + dGTP ⇌ ADP + dGDP  (cytosol)
   Genes: 1138904.3.2009_17.peg

41. Deoxyguanylate Kinase (dGMP:ATP), EC 2.7.4.12, 2.7.4.13, 2.7.4.8
   ATP + dGMP ⇌ ADP + dGDP  (cytosol)
   Genes: OIK_RS13040 or OIK_RS16260

42. Nucleoside-Diphosphate Kinase (ATP:dGDP), EC 2.7.4.6
   ATP + dGDP ⇌ ADP + dGTP  (cytosol)
   Genes: OIK_RS07925

43. Nucleoside triphosphate tripolyhydrolase, EC 3.1.5.1
   dGTP + H2O → Deoxyguanosine + triphosphate(5-)  (cytosol)
   Genes: OIK_RS07325

44. ATP:Deoxyguanosine 5-Phosphotransferase, EC 2.7.1.113
   ATP + Deoxyguanosine → ADP + dGMP + H+  (cytosol)
   Genes: (OIK_RS08625 or OIK_RS14445 or OIK_RS07965) and (OIK_RS07965 or OIK_RS14445 or OIK_RS08625)

45. adenylate kinase (Inorganic triphosphate), EC 2.7.4.3
   AMP + triphosphate(5-) ⇌ ADP + Diphosphate  (cytosol)
   Genes: OIK_RS15195

46. Ribonucleoside-Diphosphate Reductase (UDP), EC 1.17.4.1
   Reduced thioredoxin + UDP → dUDP + H2O + Oxidized thioredoxin  (cytosol)
   Genes: OIK_RS07835 and OIK_RS16455 and OIK_RS16460

47. ribonucleoside-triphosphate reductase (ATP), EC 1.17.4.2
   ATP + Reduced thioredoxin → dATP + H2O + Oxidized thioredoxin  (cytosol)
   Genes: OIK_RS10280

48. ribonucleoside-triphosphate reductase (GTP), EC 1.17.4.2
   GTP + Reduced thioredoxin → dGTP + H2O + Oxidized thioredoxin  (cytosol)
   Genes: OIK_RS10280

49. Thymidine Kinase (ATP:Thymidine), EC 2.7.1.145, 2.7.1.21
   ATP + Thymidine → ADP + dTMP + H+  (cytosol)
   Genes: OIK_RS13755 or OIK_RS14205

50. uridylate kinase (UMP), EC 2.7.4.22
   ATP + UMP → ADP + UDP  (cytosol)
   Genes: 1138904.3.140_15.peg

51. Adenylosuccinate Synthase, EC 6.3.4.4
   L-aspartate + GTP + IMP → N6-(1,2-Dicarboxyethyl)-AMP + GDP + 2 H+ + phosphate  (cytosol)
   Genes: 1138904.3.2073.peg

52. ITPcytidine 5-phosphotransferase, EC 2.7.4.14
   Cytidine + ITP(3-) → CMP + H+ + IDP(3-)  (cytosol)
   Genes: OIK_RS11540

53. Nucleoside-Diphosphate Kinase (ATP:IDP), EC 2.7.4.6
   ATP + IDP(3-) ⇌ ADP + ITP(3-)  (cytosol)
   Genes: OIK_RS07925

54. Guanylate Kinase (GMP:ATP), EC 2.7.4.8
   ATP + GMP ⇌ ADP + GDP  (cytosol)
   Genes: OIK_RS16260 or OIK_RS13040

55. GMP Reductase, EC 1.7.1.7
   GMP + 2 H+ + NADPH → IMP + NADP+ + Ammonium  (cytosol)
   Genes: 1138904.3.1362.peg

56. IMP Dehydrogenase, EC 1.1.1.205
   H2O + IMP + NAD+ → H+ + NADH + Xanthosine 5-phosphate  (cytosol)
   Genes: 1138904.3.2052_19.peg

57. GMP Synthase, EC 6.3.5.2
   ATP + L-glutamine + H2O + Xanthosine 5-phosphate → AMP + L-glutamate + GMP + 2 H+ + Diphosphate  (cytosol)
   Genes: 1138904.3.2099_17.peg

Genes: OIK_RS16830, 1138904.3.2009_17.peg, OIK_RS15195, OIK_RS16640, OIK_RS08260, 1138904.3.2073.peg, OIK_RS10130, OIK_RS14745, OIK_RS11540, OIK_RS07965, OIK_RS14445, OIK_RS08625, OIK_RS13040, OIK_RS16260, OIK_RS10235, OIK_RS13755, OIK_RS14205, OIK_RS15345, OIK_RS15350, OIK_RS15390, 1138904.3.1362.peg, 1138904.3.2099_17.peg, 1138904.3.2052_19.peg, OIK_RS07925, 1138904.3.513_16.peg, OIK_RS07325, OIK_RS16455, OIK_RS07835, OIK_RS16460, OIK_RS10280, 1138904.3.1262_20.peg, 1138904.3.140_15.peg